One subsystem of iCW773_exchangefunction_psilocybin (27410/group-assignment-2021-Group-13-Psilocybin-production-in-Corynebacterium-glutamicum), a genome-scale metabolic model of Corynebacterium glutamicum ATCC 13032: 9 reactions and 11 genes.
The model file names no subsystems; reactions are grouped by the subsystem or pathway that their identifiers have in BiGG, VMH, KEGG or MetaCyc, so a group may be only a fragment of its pathway.

- Cys-Gly + H2O → L_Cysteine + Glycine in the cytosol. alanyl aminopeptidase (cys-gly) (EC 3.4.11.1, 3.4.11.2, 3.4.11.23), encoded by cg2662 or cg2419. Closed in the default model.
- Hydrogen cyanide + Mercaptopyruvate → H+ + Pyruvate + Thiocyanate in the cytosol. 3_Mercaptopyruvate sulfurtransferase (EC 2.8.1.2), encoded by cg0803 or cg1613 or cg3074. Closed in the default model.
- ATP + GTP + H2O + Sulfate → Adenosine 5'-phosphosulfate + GDP + Phosphate + Diphosphate in the cytosol. Sulfate adenyltransferase (EC 2.7.7.4), encoded by cg3114 and cg3115.
- Adenosine 5'-phosphosulfate + ATP → ADP + H+ + 3'-Phosphoadenylyl sulfate in the cytosol. adenylyL_sulfate kinase (EC 2.7.1.25), no gene assigned.
- 3'-Phosphoadenylyl sulfate + Reduced thioredoxin → 2 H+ + Adenosine 3',5'_Bisphosphate + Sulfite + Oxidized thioredoxin in the cytosol. phosphoadenylyL_sulfate reductase (thioredoxin) (EC 1.8.4.8), encoded by cg3116.
- H2O + Adenosine 3',5'_Bisphosphate → AMP + Phosphate in the cytosol. 3',5'_Bisphosphate nucleotidase (EC 3.1.3.7, 3.1.3.97), encoded by cg0967.
- glutaredoxin (reduced) + 3'-Phosphoadenylyl sulfate → glutaredoxin (oxidized) + 2 H+ + Adenosine 3',5'_Bisphosphate + Sulfite in the cytosol. phosphoadenylyL_sulfate reductase (glutaredoxin) (EC 1.8.4.8), encoded by cg3116. Closed in the default model.
- AcetyL_CoA + L_Serine → O-AcetyL L serine + Coenzyme A in the cytosol. serine O-acetyltransferase (EC 2.3.1.30), encoded by cg2834.
- O-AcetyL L serine + Hydrogen sulfide → Acetate + L_Cysteine + H+ in the cytosol. cysteine synthase (EC 2.5.1.47, 2.5.1.65), encoded by cg2833.

Genes: cg2662, cg2419, cg0967, cg2833, cg0803, cg1613, cg3074, cg3116, cg3114, cg3115, cg2834

Subsystem: Cysteine Metabolism